One subsystem of Path2Models BMID000000140578, a genome-scale metabolic model of Mycobacterium sp. (strain Spyr1): 23 reactions and 39 genes.
The model assigns no subsystems; reactions are grouped by the KEGG pathway of their KEGG reaction, so a group may be only a fragment of its pathway. Arrows are two-way because the pipeline did not curate directions.

reaction | equation | compartment | EC | gene rule | PMID
R04376 | H(+) + 2-Hydroxy-6-oxonona-2,4-diene-1,9-dioate <=> dioxygen + 3-(2,3-dihydroxyphenyl)propanoate | intracellular | 1.13.11.16 | Mspyr1_18340 | -
3-(3-hydroxyphenyl)propanoate,NADH:oxygen oxidoreductase (2-hydroxylating) | H2O + NAD(+) + 3-(2,3-dihydroxyphenyl)propanoate <=> H(+) + NADH(2-) + 3-(3-hydroxyphenyl)propanoate + dioxygen | intracellular | 1.14.13.127 | Mspyr1_18330 | -
(2E)-3-(3-hydroxyphenyl)prop-2-enoate,NADH:oxygen oxidoreductase (2-hydroxylating) | H(+) + NADH(2-) + 3-coumarate + dioxygen <=> 2,3-dihydroxy-trans-cinnamate + H2O + NAD(+) | intracellular | 1.14.13.127 | Mspyr1_18330 | -
R06788 | H(+) + 2-hydroxy-6-ketononatrienedioate <=> 2,3-dihydroxy-trans-cinnamate + dioxygen | intracellular | 1.13.11.16 | Mspyr1_18340 | -
(2E)-3-(cis-5,6-dihydroxycyclohexa-1,3-dien-1-yl)prop-2-enoate:NAD+ oxidoreductase | H(+) + NADH(2-) + 2,3-dihydroxy-trans-cinnamate <=> (2E)-3-(cis-5,6-dihydroxycyclohexa-1,3-dien-1-yl)prop-2-enoate + NAD(+) | intracellular | 1.3.1.87 | Mspyr1_02040 | -
Phenylethylalcohol:NAD+ oxidoreductase | H(+) + NADH(2-) + phenylacetaldehyde <=> 2-phenylethanol + NAD(+) | intracellular | 1.1.1.1, 1.1.1.90 | Mspyr1_01060 | -
3-(cis-5,6-dihydroxycyclohexa-1,3-dien-1-yl)propanoate:NAD+ oxidoreductase | H(+) + NADH(2-) + 3-(2,3-dihydroxyphenyl)propanoate <=> 3-(cis-5,6-dihydroxycyclohexa-1,3-dienyl)propanoate + NAD(+) | intracellular | 1.3.1.87 | Mspyr1_02040 | -
(S)-3-hydroxyacyl-CoA:NAD+ oxidoreductase | H(+) + NADH(2-) + 3-oxoadipyl-CoA(5-) <=> 3-hydroxyadipyl-CoA + NAD(+) | intracellular | 1.1.1.157, 1.1.1.35 | Mspyr1_06770 or Mspyr1_10740 | -
(3S)-3-hydroxyacyl-CoA hydro-lyase | H2O + 2,3-didehydroadipoyl-CoA <=> 3-hydroxyadipyl-CoA | intracellular | 4.2.1.17 | Mspyr1_09260 or Mspyr1_09520 or Mspyr1_11390 or Mspyr1_12790 or Mspyr1_14600 or Mspyr1_14610 or Mspyr1_15520 or Mspyr1_19860 or Mspyr1_33790 or Mspyr1_36160 or Mspyr1_37030 or Mspyr1_42270 or Mspyr1_45030 or Mspyr1_45450 or Mspyr1_46770 or Mspyr1_49910 or Mspyr1_10740 | -
acetaldehyde:NAD+ oxidoreductase (CoA-acetylating) | H(+) + NADH(2-) + acetyl-CoA(4-) <=> CoA + acetaldehyde + NAD(+) | intracellular | 1.2.1.10 | Mspyr1_09050 | -
4-hydroxy-2-oxopentanoate pyruvate-lyase (acetaldehyde-forming) | pyruvate + acetaldehyde <=> 4-hydroxy-2-oxopentanoate | intracellular | 4.1.3.39 | Mspyr1_09060 | -
L-phenylalanine:NAD+ oxidoreductase (deaminating) | H2O + NAD(+) + L-phenylalanine <=> H(+) + NADH(2-) + NH4(+) + keto-phenylpyruvate | intracellular | 1.4.1.20, 1.4.1.9 | Mspyr1_29550 or Mspyr1_49890 | -
Phenethylamine:oxygen oxidoreductase (deaminating) | H2O + dioxygen + phenylethylamine <=> NH4(+) + hydrogen peroxide + phenylacetaldehyde | intracellular | 1.4.3.21, 1.4.3.22, 1.4.3.4, 1.4.3.6 | Mspyr1_24430 or Mspyr1_34680 or Mspyr1_49510 | -
D-phenylalanine:acceptor oxidoreductase (deaminating) | H2O + D-phenylalanine zwitterion + an oxidized electron acceptor <=> NH4(+) + keto-phenylpyruvate + AH2 | intracellular | 1.4.99.1 | Mspyr1_52330 | -
2-phenylacetamide amidohydrolase | H(+) + H2O + 2-phenylacetamide <=> H(+) + NH4(+) + phenylacetate | intracellular | 3.5.1.4 | Mspyr1_21490 or Mspyr1_34730 | -
L-Phenylalanine:oxygen oxidoreductase (deaminating) | H2O + dioxygen + L-phenylalanine <=> NH4(+) + keto-phenylpyruvate + hydrogen peroxide | intracellular | 1.4.3.2 | Mspyr1_29550 or Mspyr1_49890 | -
L-Phenylalanine:2-oxoglutarate aminotransferase | 2-oxoglutarate + L-phenylalanine <=> keto-phenylpyruvate + L-glutamate | intracellular | 2.6.1.1, 2.6.1.24, 2.6.1.42, 2.6.1.5, 2.6.1.57, 2.6.1.58, 2.6.1.60, 2.6.1.7, 2.6.1.9 | Mspyr1_29550 or Mspyr1_49890 | -
L-phenylalanine:pyruvate aminotransferase | pyruvate + L-phenylalanine <=> keto-phenylpyruvate + L-alanine zwitterion | intracellular | 2.6.1.58 | Mspyr1_29550 or Mspyr1_49890 | -
L-Phenylalanine:oxygen 2-oxidoreductase (decarboxylating) | dioxygen + L-phenylalanine <=> CO(2) + 2-phenylacetamide | intracellular | 1.11.1.21, 1.11.1.7 | Mspyr1_27880 | -
N-Benzoylglycine amidohydrolase | benzoate + glycine <=> N-benzoylglycine + H2O | intracellular | 3.5.1.32 | Mspyr1_13810 | -
2-(1,2-epoxy-1,2-dihydrophenyl)acetyl-CoA isomerase | oxepin-CoA <=> 2-(1,2-epoxy-1,2-dihydrophenyl)acetyl-CoA | intracellular | 5.3.3.18 | Mspyr1_22460 or Mspyr1_37080 | -
R09839 | CoA + 3-oxo-5,6-dehydrosuberyl-CoA <=> acetyl-CoA(4-) + 2,3-didehydroadipoyl-CoA | intracellular | - | Mspyr1_22460 or Mspyr1_37080 | -
Succinyl-CoA:acetyl-CoA C-acyltransferase | CoA + 3-oxoadipyl-CoA(5-) <=> acetyl-CoA(4-) + succinyl-CoA(5-) | intracellular | 2.3.1.-, 2.3.1.16, 2.3.1.174 | Mspyr1_15430 or Mspyr1_18710 or Mspyr1_31230 | -

Genes: Mspyr1_09060, Mspyr1_18340, Mspyr1_18330, Mspyr1_24430, Mspyr1_34680, Mspyr1_49510, Mspyr1_29550, Mspyr1_49890, Mspyr1_52330, Mspyr1_01060, Mspyr1_21490, Mspyr1_34730, Mspyr1_02040, Mspyr1_13810, Mspyr1_27880, Mspyr1_22460, Mspyr1_37080, Mspyr1_09260, Mspyr1_09520, Mspyr1_11390, Mspyr1_12790, Mspyr1_14600, Mspyr1_14610, Mspyr1_15520, Mspyr1_19860, Mspyr1_33790, Mspyr1_36160, Mspyr1_37030, Mspyr1_42270, Mspyr1_45030, Mspyr1_45450, Mspyr1_46770, Mspyr1_49910, Mspyr1_10740, Mspyr1_06770, Mspyr1_15430, Mspyr1_18710, Mspyr1_31230, Mspyr1_09050

Subsystem: Phenylalanine metabolism